Glycerophospholipid metabolism in Bacillus velezensis UCMB5036 (part 1 of 2)
Subsystem of AGORA2 Bacillus velezensis UCMB5036, a genome-scale metabolic model of Bacillus velezensis UCMB5036, version 2.01. It holds 179 reactions and 35 genes.

1. anteisoheptadecanoyl-UDP-glucosyltransferase (monoglucosyl) (AIHDUDPMG)
   1,2-Dianteisoheptadecanoyl-sn-glycerol + UDPglucose <=> H+ + Monoglucosyl-1,2 dianteisoheptadecanoylglycerol + UDP  (cytosol)
   Genes: Bacillus_velezensis_UCMB5036__.RAST.CDS.2038

2. anteisoheptadecanoyl-UDP-glucosyltransferase (diglucosyl) (AIHDUPDG)
   Monoglucosyl-1,2 dianteisoheptadecanoylglycerol + UDPglucose <=> Diglucosyl-1,2 dianteisoheptadecanoylglycerol + H+ + UDP  (cytosol)
   Genes: Bacillus_velezensis_UCMB5036__.RAST.CDS.2038

3. 14-methyl-hexa-decanoyl-ACP[acyl-carrier-protein] transferase (AIHPDCOATA), EC 2.3.1.180
   14-methyl-hexa-decanoyl-ACP + CoA <=> acyl carrier protein + fa12coa,Anteiso-C17:0 CoA Anteisoheptadecanoyl-CoA  (cytosol)
   Genes: Bacillus_velezensis_UCMB5036__.RAST.CDS.1709 or Bacillus_velezensis_UCMB5036__.RAST.CDS.1707 or Bacillus_velezensis_UCMB5036__.RAST.CDS.1708 or Bacillus_velezensis_UCMB5036__.RAST.CDS.1437 or Bacillus_velezensis_UCMB5036__.RAST.CDS.2248 or Bacillus_velezensis_UCMB5036__.RAST.CDS.1439 or Bacillus_velezensis_UCMB5036__.RAST.CDS.1436 or Bacillus_velezensis_UCMB5036__.RAST.CDS.1848 or Bacillus_velezensis_UCMB5036__.RAST.CDS.1581

4. 2-methylbutanoyl-CoA[acyl-carrier-protein] transferase (2MBCOATA), EC 2.3.1.180
   2-methylbutanoyl-CoA(4-) + acyl carrier protein <=> 2-methylbutanoyl-ACP,2-methylbutyryl-ACP + CoA  (cytosol)
   Genes: Bacillus_velezensis_UCMB5036__.RAST.CDS.1581 or Bacillus_velezensis_UCMB5036__.RAST.CDS.1436 or Bacillus_velezensis_UCMB5036__.RAST.CDS.1848 or Bacillus_velezensis_UCMB5036__.RAST.CDS.1439 or Bacillus_velezensis_UCMB5036__.RAST.CDS.2248 or Bacillus_velezensis_UCMB5036__.RAST.CDS.1437 or Bacillus_velezensis_UCMB5036__.RAST.CDS.1709 or Bacillus_velezensis_UCMB5036__.RAST.CDS.1708 or Bacillus_velezensis_UCMB5036__.RAST.CDS.1707

5. 12-methyl-tetra-decanoyl-ACP[acyl-carrier-protein] transferase (AIPDCOATA), EC 2.3.1.180
   12-methyl-tetra-decanoyl-ACP + CoA <=> acyl carrier protein + fa4coa,Anteiso-C15:0 CoA Anteisopentadecanoyl-CoA  (cytosol)
   Genes: Bacillus_velezensis_UCMB5036__.RAST.CDS.1581 or Bacillus_velezensis_UCMB5036__.RAST.CDS.1709 or Bacillus_velezensis_UCMB5036__.RAST.CDS.1707 or Bacillus_velezensis_UCMB5036__.RAST.CDS.1708 or Bacillus_velezensis_UCMB5036__.RAST.CDS.1437 or Bacillus_velezensis_UCMB5036__.RAST.CDS.1439 or Bacillus_velezensis_UCMB5036__.RAST.CDS.2248 or Bacillus_velezensis_UCMB5036__.RAST.CDS.1848 or Bacillus_velezensis_UCMB5036__.RAST.CDS.1436

6. 2-methylpropionyl-CoA[acyl-carrier-protein] transferase (IBCOATA), EC 2.3.1.180
   acyl carrier protein + isobutyryl-CoA(4-) <=> 2-methylpropionyl-ACP,isobutyryl-ACP + CoA  (cytosol)
   Genes: Bacillus_velezensis_UCMB5036__.RAST.CDS.2248 or Bacillus_velezensis_UCMB5036__.RAST.CDS.1439 or Bacillus_velezensis_UCMB5036__.RAST.CDS.1437 or Bacillus_velezensis_UCMB5036__.RAST.CDS.1709 or Bacillus_velezensis_UCMB5036__.RAST.CDS.1708 or Bacillus_velezensis_UCMB5036__.RAST.CDS.1707 or Bacillus_velezensis_UCMB5036__.RAST.CDS.1848 or Bacillus_velezensis_UCMB5036__.RAST.CDS.1436 or Bacillus_velezensis_UCMB5036__.RAST.CDS.1581

7. 14-methyl-pentadecanoyl-ACP[acyl-carrier-protein] transferase (IHDCOATA), EC 2.3.1.180
   14-methyl-pentadecanoyl-ACP + CoA <=> acyl carrier protein + fa6coa,Iso-C16:0 CoA Isohexadecanoyl-CoA  (cytosol)
   Genes: Bacillus_velezensis_UCMB5036__.RAST.CDS.1581 or Bacillus_velezensis_UCMB5036__.RAST.CDS.2248 or Bacillus_velezensis_UCMB5036__.RAST.CDS.1439 or Bacillus_velezensis_UCMB5036__.RAST.CDS.1708 or Bacillus_velezensis_UCMB5036__.RAST.CDS.1709 or Bacillus_velezensis_UCMB5036__.RAST.CDS.1707 or Bacillus_velezensis_UCMB5036__.RAST.CDS.1437 or Bacillus_velezensis_UCMB5036__.RAST.CDS.1436 or Bacillus_velezensis_UCMB5036__.RAST.CDS.1848

8. 15-methyl-hexa-decanoyl-ACP[acyl-carrier-protein] transferase (IHPDCOATA), EC 2.3.1.180
   15-methyl-hexa-decanoyl-ACP + CoA <=> acyl carrier protein + fa11coa, Iso-C17:0 CoA Isoheptadecanoyl-CoA  (cytosol)
   Genes: Bacillus_velezensis_UCMB5036__.RAST.CDS.1581 or Bacillus_velezensis_UCMB5036__.RAST.CDS.1436 or Bacillus_velezensis_UCMB5036__.RAST.CDS.1848 or Bacillus_velezensis_UCMB5036__.RAST.CDS.1439 or Bacillus_velezensis_UCMB5036__.RAST.CDS.2248 or Bacillus_velezensis_UCMB5036__.RAST.CDS.1708 or Bacillus_velezensis_UCMB5036__.RAST.CDS.1709 or Bacillus_velezensis_UCMB5036__.RAST.CDS.1707 or Bacillus_velezensis_UCMB5036__.RAST.CDS.1437

9. 13-methyl-tetra-decanoyl-ACP[acyl-carrier-protein] transferase (IPDCOATA), EC 2.3.1.180
   13-methyl-tetra-decanoyl-ACP + CoA <=> acyl carrier protein + fa3coa,Iso-C15:0 CoA Isopentadecanoyl-CoA  (cytosol)
   Genes: Bacillus_velezensis_UCMB5036__.RAST.CDS.1581 or Bacillus_velezensis_UCMB5036__.RAST.CDS.1848 or Bacillus_velezensis_UCMB5036__.RAST.CDS.1436 or Bacillus_velezensis_UCMB5036__.RAST.CDS.2248 or Bacillus_velezensis_UCMB5036__.RAST.CDS.1439 or Bacillus_velezensis_UCMB5036__.RAST.CDS.1437 or Bacillus_velezensis_UCMB5036__.RAST.CDS.1709 or Bacillus_velezensis_UCMB5036__.RAST.CDS.1708 or Bacillus_velezensis_UCMB5036__.RAST.CDS.1707

10. 12-methyl-tridecanoyl-ACP[acyl-carrier-protein] transferase (ITDCOATA), EC 2.3.1.180
   12-methyl-tridecanoyl-ACP + CoA <=> acyl carrier protein + fa1coa,Iso-C14:0 CoA Isotetradecanoyl-CoA  (cytosol)
   Genes: Bacillus_velezensis_UCMB5036__.RAST.CDS.1581 or Bacillus_velezensis_UCMB5036__.RAST.CDS.1436 or Bacillus_velezensis_UCMB5036__.RAST.CDS.1848 or Bacillus_velezensis_UCMB5036__.RAST.CDS.2248 or Bacillus_velezensis_UCMB5036__.RAST.CDS.1439 or Bacillus_velezensis_UCMB5036__.RAST.CDS.1709 or Bacillus_velezensis_UCMB5036__.RAST.CDS.1707 or Bacillus_velezensis_UCMB5036__.RAST.CDS.1708 or Bacillus_velezensis_UCMB5036__.RAST.CDS.1437

11. 3-methylbutanoyl-CoA[acyl-carrier-protein] transferase (IVCOATA), EC 2.3.1.180
   acyl carrier protein + Isovaleryl-CoA <=> 3-methylbutanoyl-ACP,isovaleryl-ACP + CoA  (cytosol)
   Genes: Bacillus_velezensis_UCMB5036__.RAST.CDS.1581 or Bacillus_velezensis_UCMB5036__.RAST.CDS.1708 or Bacillus_velezensis_UCMB5036__.RAST.CDS.1709 or Bacillus_velezensis_UCMB5036__.RAST.CDS.1707 or Bacillus_velezensis_UCMB5036__.RAST.CDS.1437 or Bacillus_velezensis_UCMB5036__.RAST.CDS.1439 or Bacillus_velezensis_UCMB5036__.RAST.CDS.2248 or Bacillus_velezensis_UCMB5036__.RAST.CDS.1848 or Bacillus_velezensis_UCMB5036__.RAST.CDS.1436

12. hexadecanoyl-ACP[acyl-carrier-protein] transferase (PMTCOATA), EC 2.3.1.180
   CoA + Palmitoyl-ACP (n-C16:0ACP) <=> acyl carrier protein + Palmitoyl-CoA (n-C16:0CoA)  (cytosol)
   Genes: Bacillus_velezensis_UCMB5036__.RAST.CDS.1581 or Bacillus_velezensis_UCMB5036__.RAST.CDS.1708 or Bacillus_velezensis_UCMB5036__.RAST.CDS.1709 or Bacillus_velezensis_UCMB5036__.RAST.CDS.1437 or Bacillus_velezensis_UCMB5036__.RAST.CDS.1707 or Bacillus_velezensis_UCMB5036__.RAST.CDS.2248 or Bacillus_velezensis_UCMB5036__.RAST.CDS.1439 or Bacillus_velezensis_UCMB5036__.RAST.CDS.1848 or Bacillus_velezensis_UCMB5036__.RAST.CDS.1436

13. stearyl-ACP[acyl-carrier-protein] transferase (STCOATA), EC 2.3.1.180
   CoA + Octadecanoyl-ACP (n-C18:0ACP) <=> acyl carrier protein + Stearoyl-CoA (n-C18:0CoA)  (cytosol)
   Genes: Bacillus_velezensis_UCMB5036__.RAST.CDS.1581 or Bacillus_velezensis_UCMB5036__.RAST.CDS.1436 or Bacillus_velezensis_UCMB5036__.RAST.CDS.1848 or Bacillus_velezensis_UCMB5036__.RAST.CDS.1709 or Bacillus_velezensis_UCMB5036__.RAST.CDS.1707 or Bacillus_velezensis_UCMB5036__.RAST.CDS.1708 or Bacillus_velezensis_UCMB5036__.RAST.CDS.1437 or Bacillus_velezensis_UCMB5036__.RAST.CDS.2248 or Bacillus_velezensis_UCMB5036__.RAST.CDS.1439

14. tetradecanoyl-ACP[acyl-carrier-protein] transferase (TDCOATA), EC 2.3.1.180
   CoA + Myristoyl-ACP (n-C14:0ACP) <=> acyl carrier protein + Tetradecanoyl-CoA (n-C14:0CoA)  (cytosol)
   Genes: Bacillus_velezensis_UCMB5036__.RAST.CDS.2248 or Bacillus_velezensis_UCMB5036__.RAST.CDS.1439 or Bacillus_velezensis_UCMB5036__.RAST.CDS.1709 or Bacillus_velezensis_UCMB5036__.RAST.CDS.1708 or Bacillus_velezensis_UCMB5036__.RAST.CDS.1707 or Bacillus_velezensis_UCMB5036__.RAST.CDS.1437 or Bacillus_velezensis_UCMB5036__.RAST.CDS.1848 or Bacillus_velezensis_UCMB5036__.RAST.CDS.1436 or Bacillus_velezensis_UCMB5036__.RAST.CDS.1581

15. myristoyl-1-acylglycerol-3-phosphate O-acyltransferase (ACOAAGPAT140), EC 2.3.1.51
   1-tetradecanoyl-sn-glycerol 3-phosphate + Tetradecanoyl-CoA (n-C14:0CoA) => CoA + 1,2-ditetradecanoyl-sn-glycerol 3-phosphate  (cytosol)
   Genes: Bacillus_velezensis_UCMB5036__.RAST.CDS.913

16. CDP-diacylglycerol synthetase (n-C14:0) (DASYN140), EC 2.7.7.41
   CTP + H+ + 1,2-ditetradecanoyl-sn-glycerol 3-phosphate => CDP-1,2-ditetradecanoylglycerol + Diphosphate  (cytosol)
   Genes: Bacillus_velezensis_UCMB5036__.RAST.CDS.1647

17. Phosphatidylglycerol synthase (n-C14:0) (PGSA140), EC 2.7.8.5
   CDP-1,2-ditetradecanoylglycerol + Glycerol 3-phosphate => CMP + H+ + Phosphatidylglycerophosphate (ditetradecanoyl, n-C14:0)  (cytosol)
   Genes: Bacillus_velezensis_UCMB5036__.RAST.CDS.1685

18. Phosphatidylserine syntase (n-C14:0) (PSSA140), EC 2.7.8.8
   CDP-1,2-ditetradecanoylglycerol + L-serine => CMP + H+ + phosphatidylserine (ditetradecanoyl, n-C14:0)  (cytosol)
   Genes: Bacillus_velezensis_UCMB5036__.RAST.CDS.230

19. Phosphatidylserine decarboxylase (n-C14:0) (PSD140), EC 4.1.1.65
   H+ + phosphatidylserine (ditetradecanoyl, n-C14:0) => CO2 + phosphatidylethanolamine (ditetradecanoyl, n-C14:0)  (cytosol)
   Genes: Bacillus_velezensis_UCMB5036__.RAST.CDS.232

20. stearoyl-1-acylglycerol-3-phosphate O-acyltransferase (ACOAAGPAT180), EC 2.3.1.51
   1-octadecanoyl-sn-glycerol 3-phosphate + Stearoyl-CoA (n-C18:0CoA) => CoA + 1,2-dioctadecanoyl-sn-glycerol 3-phosphate  (cytosol)
   Genes: Bacillus_velezensis_UCMB5036__.RAST.CDS.913

21. CDP-diacylglycerol synthetase (n-C18:0) (DASYN180), EC 2.7.7.41
   CTP + H+ + 1,2-dioctadecanoyl-sn-glycerol 3-phosphate => CDP-1,2-dioctadecanoylglycerol + Diphosphate  (cytosol)
   Genes: Bacillus_velezensis_UCMB5036__.RAST.CDS.1647

22. Phosphatidylglycerol synthase (n-C18:0) (PGSA180), EC 2.7.8.5
   CDP-1,2-dioctadecanoylglycerol + Glycerol 3-phosphate => CMP + H+ + Phosphatidylglycerophosphate (dioctadecanoyl, n-C18:0)  (cytosol)
   Genes: Bacillus_velezensis_UCMB5036__.RAST.CDS.1685

23. phosphatidylglycerol phosphate phosphatase (n-C18:0) (PGPP180), EC 3.1.3.27
   H2O + Phosphatidylglycerophosphate (dioctadecanoyl, n-C18:0) => Phosphatidylglycerol (dioctadecanoyl, n-C18:0) + phosphate  (cytosol)

24. stearoyl-cardiolipin synthase (CLPNS180), EC 2.7.8.-
   2 Phosphatidylglycerol (dioctadecanoyl, n-C18:0) <=> cardiolipin (tetraoctadecanoyl, n-C18:0) + Glycerol  (cytosol)
   Genes: Bacillus_velezensis_UCMB5036__.RAST.CDS.3529 or Bacillus_velezensis_UCMB5036__.RAST.CDS.3525 or Bacillus_velezensis_UCMB5036__.RAST.CDS.3462

25. myristoyl-cardiolipin synthase (CLPNS140), EC 2.7.8.-
   2 Phosphatidylglycerol (ditetradecanoyl, n-C14:0) <=> cardiolipin (tetratetradecanoyl, n-C14:0) + Glycerol  (cytosol)
   Genes: Bacillus_velezensis_UCMB5036__.RAST.CDS.3462 or Bacillus_velezensis_UCMB5036__.RAST.CDS.3525 or Bacillus_velezensis_UCMB5036__.RAST.CDS.3529

26. palmitoyl-cardiolipin synthase (CLPNS160), EC 2.7.8.-
   2 Phosphatidylglycerol (dihexadecanoyl, n-C16:0) <=> cardiolipin (tetrahexadecanoyl, n-C16:0) + Glycerol  (cytosol)
   Genes: Bacillus_velezensis_UCMB5036__.RAST.CDS.3462 or Bacillus_velezensis_UCMB5036__.RAST.CDS.3525 or Bacillus_velezensis_UCMB5036__.RAST.CDS.3529

27. anteisopentadecanoyl-cardiolipin synthase (CLPNSAI15), EC 2.7.8.-
   2 Phosphatidylglycerol (12-methyl-tetradecanoyl, anteiso-C15) <=> cardiolipin (12-methyl-tetradecanoyl, anteiso-C15) + Glycerol  (cytosol)
   Genes: Bacillus_velezensis_UCMB5036__.RAST.CDS.3529 or Bacillus_velezensis_UCMB5036__.RAST.CDS.3525 or Bacillus_velezensis_UCMB5036__.RAST.CDS.3462

28. anteisoheptadecanoyl-cardiolipin synthase (CLPNSAI17), EC 2.7.8.-
   2 Phosphatidylglycerol (14-methyl-hexadecanoyl, anteiso-C17) <=> cardiolipin (14-methyl-hexadecanoyl, anteiso-C17) + Glycerol  (cytosol)
   Genes: Bacillus_velezensis_UCMB5036__.RAST.CDS.3462 or Bacillus_velezensis_UCMB5036__.RAST.CDS.3525 or Bacillus_velezensis_UCMB5036__.RAST.CDS.3529

29. isotetradecanoyl-cardiolipin synthase (CLPNSI14), EC 2.7.8.-
   2 Phosphatidylglycerol (12-methyltridecanoyl, iso-C14) <=> cardiolipin (12-methyl-tridecanoyl, iso-C14) + Glycerol  (cytosol)
   Genes: Bacillus_velezensis_UCMB5036__.RAST.CDS.3462 or Bacillus_velezensis_UCMB5036__.RAST.CDS.3529 or Bacillus_velezensis_UCMB5036__.RAST.CDS.3525

30. isopentadecanoyl-cardiolipin synthase (CLPNSI15), EC 2.7.8.-
   2 Phosphatidylglycerol (13-methyltetradecanoyl, iso-C15) <=> cardiolipin (13-methyl-tetradecanoyl, iso-C15) + Glycerol  (cytosol)
   Genes: Bacillus_velezensis_UCMB5036__.RAST.CDS.3462 or Bacillus_velezensis_UCMB5036__.RAST.CDS.3529 or Bacillus_velezensis_UCMB5036__.RAST.CDS.3525

31. isohexadecanoyl-cardiolipin synthase (CLPNSI16), EC 2.7.8.-
   2 Phosphatidylglycerol (14-methylpentadecanoyl, iso-C16) <=> cardiolipin (14-methyl-pentadecanoyl, iso-C16) + Glycerol  (cytosol)
   Genes: Bacillus_velezensis_UCMB5036__.RAST.CDS.3529 or Bacillus_velezensis_UCMB5036__.RAST.CDS.3525 or Bacillus_velezensis_UCMB5036__.RAST.CDS.3462

32. isoheptadecanoyl-cardiolipin synthase (CLPNSI17), EC 2.7.8.-
   2 Phosphatidylglycerol (15-methyl-hexadecanoyl, iso-C17) <=> cardiolipin (15-methyl-hexadecanoyl, iso-C17) + Glycerol  (cytosol)
   Genes: Bacillus_velezensis_UCMB5036__.RAST.CDS.3462 or Bacillus_velezensis_UCMB5036__.RAST.CDS.3529 or Bacillus_velezensis_UCMB5036__.RAST.CDS.3525

33. Glycerol dehydrogenase (GLYCDx), EC 1.1.1.6
   Glycerol + NAD+ => glycerone + H+ + NADH  (cytosol)
   Genes: Bacillus_velezensis_UCMB5036__.RAST.CDS.550 or Bacillus_velezensis_UCMB5036__.RAST.CDS.226

34. Glycerol Kinase (GLYK), EC 2.7.1.30
   ATP + Glycerol => ADP + Glycerol 3-phosphate + H+  (cytosol)
   Genes: Bacillus_velezensis_UCMB5036__.RAST.CDS.890

35. glycerol-3-phosphate acyltransferase (C12:0) (G3PAT120), EC 2.3.1.15
   Dodecanoyl-ACP (n-C12:0ACP) + Glycerol 3-phosphate => 1-acyl-sn-glycerol 3-phosphate(2-) + acyl carrier protein  (cytosol)
   Genes: Bacillus_velezensis_UCMB5036__.RAST.CDS.1580 and Bacillus_velezensis_UCMB5036__.RAST.CDS.1820

36. 1-tetradecanoyl-sn-glycerol 3-phosphate O-acyltransferase (n-C12:0) (AGPAT120), EC 2.3.1.51
   1-acyl-sn-glycerol 3-phosphate(2-) + Dodecanoyl-ACP (n-C12:0ACP) => acyl carrier protein + 1,2-didodecanoyl-sn-glycerol 3-phosphate  (cytosol)
   Genes: Bacillus_velezensis_UCMB5036__.RAST.CDS.913

37. CDP-diacylglycerol synthetase (n-C12:0) (DASYN120), EC 2.7.7.41
   CTP + H+ + 1,2-didodecanoyl-sn-glycerol 3-phosphate => CDP-1,2-didodecanoylglycerol + Diphosphate  (cytosol)
   Genes: Bacillus_velezensis_UCMB5036__.RAST.CDS.1647

38. Phosphatidylglycerol synthase (n-C12:0) (PGSA120), EC 2.7.8.5
   CDP-1,2-didodecanoylglycerol + Glycerol 3-phosphate => CMP + H+ + Phosphatidylglycerophosphate (didodecanoyl, n-C12:0)  (cytosol)
   Genes: Bacillus_velezensis_UCMB5036__.RAST.CDS.1685

39. Phosphatidylserine syntase (n-C12:0) (PSSA120), EC 2.7.8.8
   CDP-1,2-didodecanoylglycerol + L-serine => CMP + H+ + phosphatidylserine (didodecanoyl, n-C12:0)  (cytosol)
   Genes: Bacillus_velezensis_UCMB5036__.RAST.CDS.230

40. Phosphatidylserine decarboxylase (n-C12:0) (PSD120), EC 4.1.1.65
   H+ + phosphatidylserine (didodecanoyl, n-C12:0) => CO2 + phosphatidylethanolamine (didodecanoyl, n-C12:0)  (cytosol)
   Genes: Bacillus_velezensis_UCMB5036__.RAST.CDS.232

41. Lysophospholipase L1 (2-acylglycerophosphotidate, n-C12:0) (LPLIPAL1A120), EC 3.1.1.5
   1-acyl-sn-glycerol 3-phosphate(2-) + H2O => laurate + Glycerol 3-phosphate + H+  (cytosol)
   Genes: Bacillus_velezensis_UCMB5036__.RAST.CDS.2828

42. glycerol-3-phosphate acyltransferase (C14:0) (G3PAT140), EC 2.3.1.15
   Glycerol 3-phosphate + Myristoyl-ACP (n-C14:0ACP) => 1-tetradecanoyl-sn-glycerol 3-phosphate + acyl carrier protein  (cytosol)
   Genes: Bacillus_velezensis_UCMB5036__.RAST.CDS.1820 and Bacillus_velezensis_UCMB5036__.RAST.CDS.1580

43. 1-tetradecanoyl-sn-glycerol 3-phosphate O-acyltransferase (n-C14:0) (AGPAT140), EC 2.3.1.51
   1-tetradecanoyl-sn-glycerol 3-phosphate + Myristoyl-ACP (n-C14:0ACP) => acyl carrier protein + 1,2-ditetradecanoyl-sn-glycerol 3-phosphate  (cytosol)
   Genes: Bacillus_velezensis_UCMB5036__.RAST.CDS.913

44. Lysophospholipase L1 (2-acylglycerophosphotidate, n-C14:0) (LPLIPAL1A140), EC 3.1.1.5
   1-tetradecanoyl-sn-glycerol 3-phosphate + H2O => Glycerol 3-phosphate + H+ + tetradecanoate (n-C14:0)  (cytosol)
   Genes: Bacillus_velezensis_UCMB5036__.RAST.CDS.2828

45. glycerol-3-phosphate acyltransferase (C14:1) (G3PAT141), EC 2.3.1.15
   Glycerol 3-phosphate + cis-tetradec-7-enoyl-[acyl-carrier protein] (n-C14:1) => 1-tetradec-7-enoyl-sn-glycerol 3-phosphate + acyl carrier protein  (cytosol)
   Genes: Bacillus_velezensis_UCMB5036__.RAST.CDS.1580 and Bacillus_velezensis_UCMB5036__.RAST.CDS.1820

46. 1-tetradec-7-enoyl-sn-glycerol 3-phosphate O-acyltransferase (n-C14:1) (AGPAT141), EC 2.3.1.51
   1-tetradec-7-enoyl-sn-glycerol 3-phosphate + cis-tetradec-7-enoyl-[acyl-carrier protein] (n-C14:1) => acyl carrier protein + 1,2-ditetradec-7-enoyl-sn-glycerol 3-phosphate  (cytosol)
   Genes: Bacillus_velezensis_UCMB5036__.RAST.CDS.913

47. CDP-diacylglycerol synthetase (n-C14:1) (DASYN141), EC 2.7.7.41
   CTP + H+ + 1,2-ditetradec-7-enoyl-sn-glycerol 3-phosphate => CDP-1,2-ditetradec-7-enoylglycerol + Diphosphate  (cytosol)
   Genes: Bacillus_velezensis_UCMB5036__.RAST.CDS.1647

48. Phosphatidylglycerol synthase (n-C14:1) (PGSA141), EC 2.7.8.5
   CDP-1,2-ditetradec-7-enoylglycerol + Glycerol 3-phosphate => CMP + H+ + Phosphatidylglycerophosphate (ditetradec-7-enoyl, n-C14:1)  (cytosol)
   Genes: Bacillus_velezensis_UCMB5036__.RAST.CDS.1685

49. Phosphatidylserine syntase (n-C14:1) (PSSA141), EC 2.7.8.8
   CDP-1,2-ditetradec-7-enoylglycerol + L-serine => CMP + H+ + phosphatidylserine (ditetradec-7-enoyl, n-C14:1)  (cytosol)
   Genes: Bacillus_velezensis_UCMB5036__.RAST.CDS.230

50. Phosphatidylserine decarboxylase (n-C14:1) (PSD141), EC 4.1.1.65
   H+ + phosphatidylserine (ditetradec-7-enoyl, n-C14:1) => CO2 + phosphatidylethanolamine (ditetradec-7-enoyl, n-C14:1)  (cytosol)
   Genes: Bacillus_velezensis_UCMB5036__.RAST.CDS.232

51. Lysophospholipase L1 (2-acylglycerophosphotidate, n-C14:1) (LPLIPAL1A141), EC 3.1.1.5
   1-tetradec-7-enoyl-sn-glycerol 3-phosphate + H2O => Glycerol 3-phosphate + H+ + tetradecenoate (n-C14:1)  (cytosol)
   Genes: Bacillus_velezensis_UCMB5036__.RAST.CDS.2828

52. glycerol-3-phosphate acyltransferase (C16:0) (G3PAT160), EC 2.3.1.15
   Glycerol 3-phosphate + Palmitoyl-ACP (n-C16:0ACP) => 1-hexadecanoyl-sn-glycerol 3-phosphate + acyl carrier protein  (cytosol)
   Genes: Bacillus_velezensis_UCMB5036__.RAST.CDS.1820 and Bacillus_velezensis_UCMB5036__.RAST.CDS.1580

53. palmitoyl-1-acylglycerol-3-phosphate O-acyltransferase (ACOAAGPAT160), EC 2.3.1.51
   1-hexadecanoyl-sn-glycerol 3-phosphate + Palmitoyl-CoA (n-C16:0CoA) => CoA + 1,2-dihexadecanoyl-sn-glycerol 3-phosphate  (cytosol)
   Genes: Bacillus_velezensis_UCMB5036__.RAST.CDS.913

54. CDP-diacylglycerol synthetase (n-C16:0) (DASYN160), EC 2.7.7.41
   CTP + H+ + 1,2-dihexadecanoyl-sn-glycerol 3-phosphate => CDP-1,2-dihexadecanoylglycerol + Diphosphate  (cytosol)
   Genes: Bacillus_velezensis_UCMB5036__.RAST.CDS.1647

55. Phosphatidylglycerol synthase (n-C16:0) (PGSA160), EC 2.7.8.5
   CDP-1,2-dihexadecanoylglycerol + Glycerol 3-phosphate => CMP + H+ + Phosphatidylglycerophosphate (dihexadecanoyl, n-C16:0)  (cytosol)
   Genes: Bacillus_velezensis_UCMB5036__.RAST.CDS.1685

56. Phosphatidylserine syntase (n-C16:0) (PSSA160), EC 2.7.8.8
   CDP-1,2-dihexadecanoylglycerol + L-serine => CMP + H+ + phosphatidylserine (dihexadecanoyl, n-C16:0)  (cytosol)
   Genes: Bacillus_velezensis_UCMB5036__.RAST.CDS.230

57. Phosphatidylserine decarboxylase (n-C16:0) (PSD160), EC 4.1.1.65
   H+ + phosphatidylserine (dihexadecanoyl, n-C16:0) => CO2 + phosphatidylethanolamine (dihexadecanoyl, n-C16:0)  (cytosol)
   Genes: Bacillus_velezensis_UCMB5036__.RAST.CDS.232

58. 1-hexadecanoyl-sn-glycerol 3-phosphate O-acyltransferase (n-C16:0) (AGPAT160), EC 2.3.1.51
   1-hexadecanoyl-sn-glycerol 3-phosphate + Palmitoyl-ACP (n-C16:0ACP) => acyl carrier protein + 1,2-dihexadecanoyl-sn-glycerol 3-phosphate  (cytosol)
   Genes: Bacillus_velezensis_UCMB5036__.RAST.CDS.913

59. Lysophospholipase L1 (2-acylglycerophosphotidate, n-C16:0) (LPLIPAL1A160), EC 3.1.1.5
   1-hexadecanoyl-sn-glycerol 3-phosphate + H2O => Glycerol 3-phosphate + H+ + Hexadecanoate (n-C16:0)  (cytosol)
   Genes: Bacillus_velezensis_UCMB5036__.RAST.CDS.2828

60. glycerol-3-phosphate acyltransferase (C16:1) (G3PAT161), EC 2.3.1.15
   Glycerol 3-phosphate + cis-hexadec-9-enoyl-[acyl-carrier protein] (n-C16:1) => 1-hexadec-9-enoyl-sn-glycerol 3-phosphate + acyl carrier protein  (cytosol)
   Genes: Bacillus_velezensis_UCMB5036__.RAST.CDS.1580 and Bacillus_velezensis_UCMB5036__.RAST.CDS.1820

61. 1-hexadec-7-enoyl-sn-glycerol 3-phosphate O-acyltransferase (n-C16:1) (AGPAT161), EC 2.3.1.51
   1-hexadec-9-enoyl-sn-glycerol 3-phosphate + cis-hexadec-9-enoyl-[acyl-carrier protein] (n-C16:1) => acyl carrier protein + 1,2-dihexadec-9-enoyl-sn-glycerol 3-phosphate  (cytosol)
   Genes: Bacillus_velezensis_UCMB5036__.RAST.CDS.913

62. CDP-diacylglycerol synthetase (n-C16:1) (DASYN161), EC 2.7.7.41
   CTP + H+ + 1,2-dihexadec-9-enoyl-sn-glycerol 3-phosphate => CDP-1,2-dihexadec-9-enoylglycerol + Diphosphate  (cytosol)
   Genes: Bacillus_velezensis_UCMB5036__.RAST.CDS.1647

63. Phosphatidylglycerol synthase (n-C16:1) (PGSA161), EC 2.7.8.5
   CDP-1,2-dihexadec-9-enoylglycerol + Glycerol 3-phosphate => CMP + H+ + Phosphatidylglycerophosphate (dihexadec-9-enoyl, n-C16:1)  (cytosol)
   Genes: Bacillus_velezensis_UCMB5036__.RAST.CDS.1685

64. Phosphatidylserine syntase (n-C16:1) (PSSA161), EC 2.7.8.8
   CDP-1,2-dihexadec-9-enoylglycerol + L-serine => CMP + H+ + phosphatidylserine (dihexadec-9-enoyl, n-C16:1)  (cytosol)
   Genes: Bacillus_velezensis_UCMB5036__.RAST.CDS.230

65. Phosphatidylserine decarboxylase (n-C16:1) (PSD161), EC 4.1.1.65
   H+ + phosphatidylserine (dihexadec-9-enoyl, n-C16:1) => CO2 + phosphatidylethanolamine (dihexadec-9enoyl, n-C16:1)  (cytosol)
   Genes: Bacillus_velezensis_UCMB5036__.RAST.CDS.232

66. Lysophospholipase L1 (2-acylglycerophosphotidate, n-C16:1) (LPLIPAL1A161), EC 3.1.1.5
   1-hexadec-9-enoyl-sn-glycerol 3-phosphate + H2O => Glycerol 3-phosphate + H+ + Hexadecenoate (n-C16:1)  (cytosol)
   Genes: Bacillus_velezensis_UCMB5036__.RAST.CDS.2828

67. glycerol-3-phosphate acyltransferase (C18:0) (G3PAT180), EC 2.3.1.15
   Glycerol 3-phosphate + Octadecanoyl-ACP (n-C18:0ACP) => 1-octadecanoyl-sn-glycerol 3-phosphate + acyl carrier protein  (cytosol)
   Genes: Bacillus_velezensis_UCMB5036__.RAST.CDS.1820 and Bacillus_velezensis_UCMB5036__.RAST.CDS.1580

68. 1-octadecanoyl-sn-glycerol 3-phosphate O-acyltransferase (n-C18:0) (AGPAT180), EC 2.3.1.51
   1-octadecanoyl-sn-glycerol 3-phosphate + Octadecanoyl-ACP (n-C18:0ACP) => acyl carrier protein + 1,2-dioctadecanoyl-sn-glycerol 3-phosphate  (cytosol)
   Genes: Bacillus_velezensis_UCMB5036__.RAST.CDS.913

69. Lysophospholipase L1 (2-acylglycerophosphotidate, n-C18:0) (LPLIPAL1A180), EC 3.1.1.5
   1-octadecanoyl-sn-glycerol 3-phosphate + H2O => Glycerol 3-phosphate + H+ + octadecanoate (n-C18:0)  (cytosol)
   Genes: Bacillus_velezensis_UCMB5036__.RAST.CDS.2828

70. glycerol-3-phosphate acyltransferase (C18:1) (G3PAT181), EC 2.3.1.15
   Glycerol 3-phosphate + cis-octadec-11-enoyl-[acyl-carrier protein] (n-C18:1) => 1-octadec-11-enoyl-sn-glycerol 3-phosphate + acyl carrier protein  (cytosol)
   Genes: Bacillus_velezensis_UCMB5036__.RAST.CDS.1820 and Bacillus_velezensis_UCMB5036__.RAST.CDS.1580

71. 1-octadec-7-enoyl-sn-glycerol 3-phosphate O-acyltransferase (n-C18:1) (AGPAT181), EC 2.3.1.51
   1-octadec-11-enoyl-sn-glycerol 3-phosphate + cis-octadec-11-enoyl-[acyl-carrier protein] (n-C18:1) => acyl carrier protein + 1,2-dioctadec-11-enoyl-sn-glycerol 3-phosphate  (cytosol)
   Genes: Bacillus_velezensis_UCMB5036__.RAST.CDS.913

72. CDP-diacylglycerol synthetase (n-C18:1) (DASYN181), EC 2.7.7.41
   CTP + H+ + 1,2-dioctadec-11-enoyl-sn-glycerol 3-phosphate => CDP-1,2-dioctadec-11-enoylglycerol + Diphosphate  (cytosol)
   Genes: Bacillus_velezensis_UCMB5036__.RAST.CDS.1647

73. Phosphatidylglycerol synthase (n-C18:1) (PGSA181), EC 2.7.8.5
   CDP-1,2-dioctadec-11-enoylglycerol + Glycerol 3-phosphate => CMP + H+ + Phosphatidylglycerophosphate (dioctadec-11-enoyl, n-C18:1)  (cytosol)
   Genes: Bacillus_velezensis_UCMB5036__.RAST.CDS.1685

74. Phosphatidylserine syntase (n-C18:1) (PSSA181), EC 2.7.8.8
   CDP-1,2-dioctadec-11-enoylglycerol + L-serine => CMP + H+ + phosphatidylserine (dioctadec-11-enoyl, n-C18:1)  (cytosol)
   Genes: Bacillus_velezensis_UCMB5036__.RAST.CDS.230

75. Phosphatidylserine decarboxylase (n-C18:1) (PSD181), EC 4.1.1.65
   H+ + phosphatidylserine (dioctadec-11-enoyl, n-C18:1) => CO2 + phosphatidylethanolamine (dioctadec-11-enoyl, n-C18:1)  (cytosol)
   Genes: Bacillus_velezensis_UCMB5036__.RAST.CDS.232

76. Lysophospholipase L1 (2-acylglycerophosphotidate, n-C18:1) (LPLIPAL1A181), EC 3.1.1.5
   1-octadec-11-enoyl-sn-glycerol 3-phosphate + H2O => Glycerol 3-phosphate + H+ + octadecenoate (n-C18:1)  (cytosol)
   Genes: Bacillus_velezensis_UCMB5036__.RAST.CDS.2828

77. anteisopentadecanoyl-glycerol-3-phosphate O-acyltransferase (G3PATAI15), EC 2.3.1.15
   fa4coa,Anteiso-C15:0 CoA Anteisopentadecanoyl-CoA + Glycerol 3-phosphate + H+ => 1-anteisopentadecanoyl-sn-glycerol 3-phosphate (12-methyl-tetradecanoyl, anteiso-C15) + CoA  (cytosol)
   Genes: Bacillus_velezensis_UCMB5036__.RAST.CDS.1580 and Bacillus_velezensis_UCMB5036__.RAST.CDS.1820

78. anteisopentadecanoyl-1-acylglycerol-3-phosphate O-acyltransferase (ACOAAGPATAI15), EC 2.3.1.51
   1-anteisopentadecanoyl-sn-glycerol 3-phosphate (12-methyl-tetradecanoyl, anteiso-C15) + fa4coa,Anteiso-C15:0 CoA Anteisopentadecanoyl-CoA => CoA + H+ + 1,2-dianteisopentadecanoyl-sn-glycerol 3-phosphate (12-methyl-tetradecanoyl, anteiso-C15)  (cytosol)
   Genes: Bacillus_velezensis_UCMB5036__.RAST.CDS.913

79. anteisopentadecanoyl-phosphatidate cytidylyltransferase (DASYNAI15), EC 2.7.7.41
   CTP + H+ + 1,2-dianteisopentadecanoyl-sn-glycerol 3-phosphate (12-methyl-tetradecanoyl, anteiso-C15) => CDP-1,2-dianteisopentadecanoylglycerol (12-methyl-tetradecanoyl, anteiso-C15) + Diphosphate  (cytosol)
   Genes: Bacillus_velezensis_UCMB5036__.RAST.CDS.1647

80. anteisopentadecanoyl-CDPdiacylglycerolsn-glycerol-3-phosphate 3-phosphatidyltransferase (PGSAAI15), EC 2.7.8.5
   CDP-1,2-dianteisopentadecanoylglycerol (12-methyl-tetradecanoyl, anteiso-C15) + Glycerol 3-phosphate => CMP + H+ + Phosphatidylglycerophosphate (12-methyl-tetradecanoyl, anteiso-C15)  (cytosol)
   Genes: Bacillus_velezensis_UCMB5036__.RAST.CDS.1685

81. anteisopentadecanoyl-CDPdiacylglycerol-serine O-phosphatidyltransferase (PSSAAI15), EC 2.7.8.8
   CDP-1,2-dianteisopentadecanoylglycerol (12-methyl-tetradecanoyl, anteiso-C15) + L-serine => CMP + H+ + Phosphatidylserine (12-methyl-tetradecanoyl, anteiso-C15)  (cytosol)
   Genes: Bacillus_velezensis_UCMB5036__.RAST.CDS.230

82. anteisopentadecanoyl-phosphatidylserine decarboxylase (PSDAI15), EC 4.1.1.65
   H+ + Phosphatidylserine (12-methyl-tetradecanoyl, anteiso-C15) => CO2 + Phosphatidylethanolamine (12-methyl-tetradecanoyl, anteiso-C15)  (cytosol)
   Genes: Bacillus_velezensis_UCMB5036__.RAST.CDS.232

83. anteisoheptadecanoyl-glycerol-3-phosphate O-acyltransferase (G3PATAI17), EC 2.3.1.15
   fa12coa,Anteiso-C17:0 CoA Anteisoheptadecanoyl-CoA + Glycerol 3-phosphate => 1-anteisoheptadecanoyl-sn-glycerol 3-phosphate (14-methyl-hexadecanoyl, anteiso-C17) + CoA  (cytosol)
   Genes: Bacillus_velezensis_UCMB5036__.RAST.CDS.1580 and Bacillus_velezensis_UCMB5036__.RAST.CDS.1820